Cardiolipin Biosynthesis CL(8:0/10:0/12:0/17:0) (SMP0304187)

Organism: Mus musculus
Category: Metabolite Pathway / Metabolic

Description:
Cardiolipin (CL) is an important component of the inner mitochondrial membrane where it constitutes about 20% of the total lipid composition. It is essential for the optimal function of numerous enzymes that are involved in mitochondrial energy metabolism (Wikipedia). Cardiolipin biosynthesis occurs mainly in the mitochondria, but there also exists an alternative synthesis route for CDP-diacylglycerol that takes place in the endoplasmic reticulum. This second route may supplement this pathway. All membrane-localized enzymes are coloured dark green in the image. First, dihydroxyacetone phosphate (or glycerone phosphate) from glycolysis is used by the cytosolic enzyme glycerol-3-phosphate dehydrogenase [NAD(+)] to synthesize sn-glycerol 3-phosphate. Second, the mitochondrial outer membrane enzyme glycerol-3-phosphate acyltransferase esterifies an acyl-group to the sn-1 position of sn-glycerol 3-phosphate to form 1-acyl-sn-glycerol 3-phosphate (lysophosphatidic acid or LPA). Third, the enzyme 1-acyl-sn-glycerol-3-phosphate acyltransferase converts LPA into phosphatidic acid (PA or 1,2-diacyl-sn-glycerol 3-phosphate) by esterifying an acyl-group to the sn-2 position of the glycerol backbone. PA is then transferred to the inner mitochondrial membrane to continue cardiolipin synthesis. Fourth, magnesium-dependent phosphatidate cytidylyltransferase catalyzes the conversion of PA into CDP-diacylglycerol. Fifth, CDP-diacylglycerol--glycerol-3-phosphate 3-phosphatidyltransferase synthesizes phosphatidylglycerophosphate (PGP). Sixth, phosphatidylglycerophosphatase and protein-tyrosine phosphatase dephosphorylates PGP to form phosphatidylglycerol (PG). Last, cardiolipin synthase catalyzes the synthesis of cardiolipin by transferring a phosphatidyl group from a second CDP-diacylglycerol to PG. It requires a divalent metal cation cofactor.

References:
PMID 3027100, PMID 3755721, PMID 3015943, PMID 1721057, PMID 16682971, PMID 16141072